Cardiolipin Biosynthesis CL(14:0/14:1(11Z)/15:0/29:0) (SMP0007458, PW008316)

Organism: Saccharomyces cerevisiae
Category: Metabolic

Reactions and transport
1. Hydrogen Ion + Glycerone phosphate + NADPH => NADP + Glycerol 3-phosphate
2. (2E)-Hexadecenoyl-CoA + Glycerol 3-phosphate => Coenzyme A + 1-palmitoylglycerol 3-phosphate; catalysed by Glycerol-3-phosphate O-acyltransferase (GPT2, SCT1)
3. Palmityl-CoA + 1-palmitoylglycerol 3-phosphate => Coenzyme A + PA(14:0/14:1(11Z)); catalysed by oleoyl-CoA: lysophosphatidate acyltransferase (LOA1, ALE1, TGL4, SLC1, TGL5)
4. Transport: PA(14:0/14:1(11Z)) [Mitochondrial Outer Membrane] => PA(14:0/14:1(11Z)) [Inner Membrane]; transporter: Ups1/Mdm35p heterodimer (UPS1, MDM35)
5. Transport: PA(14:0/14:1(11Z)) [Endoplasmic Reticulum] => PA(14:0/14:1(11Z)) [Mitochondrial Outer Membrane]; transporter: ERMES COMPLEX (MMM1, MDM12, MDM10, MDM34)
6. PA(14:0/14:1(11Z)) + Cytidine triphosphate + Hydrogen Ion => CDP-DG(14:0/14:1(11Z)) + Pyrophosphate; catalysed by Phosphatidate cytidylyltransferase (CDS1, TAM41); EC 2.7.7.41
7. CDP-DG(14:0/14:1(11Z)) + Glycerol 3-phosphate => Cytidine monophosphate + PGP(16:0/16:0) + Hydrogen Ion; catalysed by CDP-diacylglycerol--glycerol-3-phosphate 3-phosphatidyltransferase (PGS1); EC 2.7.8.5
8. Water + PGP(16:0/16:0) => PG(16:0/16:0) + Phosphate; catalysed by Phosphatidylglycerophosphatase GEP4, mitochondrial (GEP4); EC 3.1.3.27
9. PG(16:0/16:0) + CDP-DG(15:0/29:0) => Cytidine monophosphate + CL(14:0/14:1(11Z)/15:0/29:0) + Hydrogen Ion; catalysed by Cardiolipin synthase (CMP-forming) (CRD1); EC 2.7.8.41
10. CL(14:0/14:1(11Z)/15:0/29:0) => CL(14:0/14:1(11Z)/15:0/29:0) (the change is not specified)
11. CL(14:0/14:1(11Z)/15:0/29:0) => 1-MLCL(0:0/16:0/16:0/16:0); catalysed by lipase Cldp1 (CENPK1137D_3078)
12. 1-MLCL(0:0/16:0/16:0/16:0) => 2-MLCL(16:0/16:0/16:0/0:0)
13. 2-MLCL(16:0/16:0/16:0/0:0) => 2-MLCL(16:0/16:0/16:0/0:0) (the change is not specified)
14. 2-MLCL(16:0/16:0/16:0/0:0) => CL(14:0/14:1(11Z)/15:0/29:0); catalysed by transacylase Taz1p (CENPK1137D_1833)

Proteins
Glycerol-3-phosphate O-acyltransferase 2 (GPT2, P36148); Glycerol-3-phosphate O-acyltransferase 1 (SCT1, P32784); acyl-CoA:lyso-phospholipid acyltransferase (ALE1, Q08548); Probable 1-acyl-sn-glycerol-3-phosphate acyltransferase (SLC1, P33333); Lipase 4 (TGL4, P36165); Lysophosphatidic acid:oleoyl-CoA acyltransferase 1 (LOA1, Q06508); Lipase 5 (TGL5, Q12043); CDP-diacylglycerol--glycerol-3-phosphate 3-phosphatidyltransferase (PGS1, P25578); Phosphatidate cytidylyltransferase, mitochondrial (TAM41, P53230); Phosphatidylglycerophosphatase GEP4, mitochondrial (GEP4, P38812); Protein UPS1, mitochondrial (UPS1, Q05776); Mitochondrial distribution and morphology protein 34 (MDM34, P53083); Phosphatidate cytidylyltransferase (CDS1, P38221); Mitochondrial distribution and morphology protein 35 (MDM35, O60200); Maintenance of mitochondrial morphology protein 1 (MMM1, P41800); Mitochondrial distribution and morphology protein 10 (MDM10, P18409); Mitochondrial distribution and morphology protein 12 (MDM12, Q92328); Cardiolipin synthase (CMP-forming) (CRD1, Q07560); lipase Cldp1 (CENPK1137D_3078, N1P9W4); transacylase Taz1p (CENPK1137D_1833, N1NWI7)

Metabolites
(2E)-Hexadecenoyl-CoA; 1-MLCL(0:0/16:0/16:0/16:0); 1-palmitoylglycerol 3-phosphate; 2-MLCL(16:0/16:0/16:0/0:0); CDP-DG(14:0/14:1(11Z)); CDP-DG(15:0/29:0); CL(14:0/14:1(11Z)/15:0/29:0); Coenzyme A; Cytidine monophosphate; Cytidine triphosphate; Glycerol 3-phosphate; Glycerone phosphate; Hydrogen Ion; NADP; NADPH; PA(14:0/14:1(11Z)); PG(16:0/16:0); PGP(16:0/16:0); Palmityl-CoA; Phosphate; Pyrophosphate; Water

Description
The biosynthesis of cardiolipin (CL) begins in the endoplasmic reticulum. Glycerone phosphate interacts with an NADPH resulting in the release of NADP and glycerol 3-phosphate. Glycerol 3-phosphate reacts with glycerol-3-phosphate O-acyltransferase resulting in the release of 1-acyl-sn-glycerol 3-phosphate (lysophosphatidic acid or LysoPA). The resulting compound reacts with an acyl-CoA via lysophosphatidate acyltransferase, resulting in the release of a phosphatidic acid (PA or 1,2-diacyl-sn-glycerol 3-phosphate). Phosphatidic acid is transported to the mitochondrial outer membrane. Once in, it gets transported into the mitochondrial inner membrane. The phosphatidic acid reacts with cytidine triphosphate through a phosphatidate cytidyltransferase resulting in the release of a CDP-diacylglycerol (CDP-DG). The resulting compound reacts with a glycerol 3-phosphate through a CDP-diacylglycerol-glycerol-3-phosphate 3-phosphatidyltransferase resulting in the release of cytidine monophosphate and phosphatidylglycerophosphate (PGP). PGP reacts with phosphatidylglycerophosphatase GEP4 resulting in the release of phosphatidylglycerol (PG). PG reacts with a CDP-DG through a cardiolipin synthase resulting in the release of CL and cytidine monophosphate. Cardiolipin remodelling begins with the removal of an acyl chain to form 1-monolysocardiolipin (1-MLCL) via the lipase Cld1p. This is followed by the enzyme Taz1p transferring an acyl chain from a phospholipid (e.g. phosphatidylcholine) to reform cardiolipin.